AGORA2 Acinetobacter baumannii OIFC099: Drug metabolism
Organism: Acinetobacter baumannii OIFC099
6 reactions and 2 genes.

- Chloramphenicol + proton + Nicotinamide adenine dinucleotide phosphate - reduced <=> Water + Nicotinamide adenine dinucleotide phosphate + Nitrosochloramphenicol in the cytosol. Chloramphenicol Microbiota nitroreduction, encoded by 903930.3.2222.peg or 903930.3.3534.peg.
- 4 proton [cytosol] + 0.5 O2 [cytosol] + Ubiquinol-8 [cytosol] => Water [cytosol] + 4 proton [periplasm] + Ubiquinone-8 [cytosol]. Cytochrome Cbb3 oxidase (Ubiquinol), periplasmatic, no gene assigned.
- Clonazepam + 3 proton + 3 Nicotinamide adenine dinucleotide phosphate - reduced <=> 7-Aminoclonazepam + 2 Water + 3 Nicotinamide adenine dinucleotide phosphate in the cytosol. Clonazepam Microbiota nitroreduction, encoded by 903930.3.2222.peg or 903930.3.3534.peg.
- ATP [cytosol] + Water [cytosol] + potassium [periplasm] => ADP [cytosol] + proton [periplasm] + potassium [cytosol] + hydrogenphosphate [cytosol]. H+/K+ Gastric/Non-Gastric P-ATPase And ABC ATPase, periplasmatic (EC 3.6.3.10, 3.6.3.12), no gene assigned.
- 3 proton + 3 Nicotinamide adenine dinucleotide phosphate - reduced + Nitrazepam, Benzalin, Neozepam <=> 7-Amino Nitrozepam + 2 Water + 3 Nicotinamide adenine dinucleotide phosphate in the cytosol. Nitrazepam Microbiota nitroreduction, encoded by 903930.3.2222.peg or 903930.3.3534.peg.
- 2 proton [periplasm] + Nicotinamide adenine dinucleotide - reduced [cytosol] + Nicotinamide adenine dinucleotide phosphate [cytosol] => 2 proton [cytosol] + Nicotinamide adenine dinucleotide [cytosol] + Nicotinamide adenine dinucleotide phosphate - reduced [cytosol]. NAD(P) transhydrogenase, periplasmatic (EC 1.6.1.1), no gene assigned.

Genes: 903930.3.2222.peg, 903930.3.3534.peg